Alanine and aspartate metabolism in Bifidobacterium catenulatum DSM 16992
Subsystem of AGORA 1.03 Bifidobacterium catenulatum DSM 16992, a genome-scale metabolic model of Bifidobacterium catenulatum DSM 16992. It holds 9 reactions and 14 genes.

- L-alanine ⇌ D-alanine in the cytosol. Alanine Racemase (EC 5.1.1.1), encoded by 566552.4.peg.1530.
- 2 D-alanine + ATP → ADP + D-Alanyl-D-alanine + H+ + phosphate in the cytosol. D-alanine--D-alanine ligase (EC 6.3.2.4), encoded by 566552.4.peg.1482.
- N(omega)-(L-Arginino)succinate ⇌ L-argininium(1+) + Fumarate in the cytosol. Argininosuccinate Lyase (EC 4.3.2.1), encoded by 566552.4.peg.1615 or 566552.4.peg.559.
- L-aspartate(1-) + ATP + L-citrulline ⇌ AMP + N(omega)-(L-Arginino)succinate + H+ + Diphosphate in the cytosol. argininosuccinate synthase, reversible, encoded by 566552.4.peg.558.
- L-aspartate(1-) + ATP + L-glutamine + H2O → AMP + L-asparagine + L-glutamate(1-) + H+ + Diphosphate in the cytosol. Asparagine Synthase (Glutamine-Hydrolysing) (EC 6.3.5.4), no gene assigned.
- L-asparagine + H2O → L-aspartate(1-) + Ammonium in the cytosol. L-Asparagine Amidohydrolase / Cyanoamino Acid Metabolism / Nitrogen Metabolism Ec:3.5.1.1 Ec:3.5.1.38, encoded by 566552.4.peg.72.
- L-aspartate(1-) + ATP + Ammonium → AMP + L-asparagine + H+ + Diphosphate in the cytosol. asparagine synthetase (EC 6.3.1.1, 6.3.5.4), no gene assigned.
- L-aspartate(1-) → Fumarate + Ammonium in the cytosol. L-aspartase (EC 4.3.1.1), encoded by 566552.4.peg.1716 and 566552.4.peg.1717.
- 2-Oxoglutarate + L-aspartate(1-) ⇌ L-glutamate(1-) + Oxaloacetate in the cytosol. Aspartate Transaminase (EC 2.6.1.1), encoded by 566552.4.peg.1422 or 566552.4.peg.1476 or 566552.4.peg.1555 or 566552.4.peg.268 or 566552.4.peg.649 or 566552.4.peg.938.

Genes: 566552.4.peg.1482, 566552.4.peg.1530, 566552.4.peg.1615, 566552.4.peg.559, 566552.4.peg.558, 566552.4.peg.1716, 566552.4.peg.1717, 566552.4.peg.1422, 566552.4.peg.1476, 566552.4.peg.1555, 566552.4.peg.268, 566552.4.peg.649, 566552.4.peg.938, 566552.4.peg.72